AGORA2 Bacillus cereus Rock3 42: Valine, leucine, and isoleucine metabolism
Organism: Bacillus cereus Rock3 42
45 reactions and 65 genes.

1. (S)-2-methylbutanoyl-CoA:enzyme N6-(dihydrolipoyl)lysine S-(2-methylbutanoyl)transferase (2MEBCOADH), EC 2.3.1.168
   2-methylbutanoyl-CoA(4-) + dihydrolipoamide <-> S-(2-Methylbutanoyl)-dihydrolipoamide + Coenzyme A  (cytosol)
   Genes: BCERE0021_RS19915

2. 3-methylbutanoyl-CoA:enzyme N6-(dihydrolipoyl)lysine (3MEBCOADH), EC 2.3.1.168
   dihydrolipoamide + Isovaleryl-CoA <-> S-(2-Methylbutanoyl)-dihydrolipoamide + Coenzyme A  (cytosol)
   Genes: BCERE0021_RS19915

3. LPAMMBT2, EC 1.2.4.4
   2-Methyl-1-hydroxybutyl-TPP + lipoamide <-> S-(2-Methylbutanoyl)-dihydrolipoamide + Thiamine diphosphate  (cytosol)
   Genes: BCERE0021_RS19910 and BCERE0021_RS19905

4. Branched-chain alpha-keto acid dehydrogenase, E1 component, beta subunit (EC 1.2.4.4) (3MOBDC2)
   3-methyl-2-oxobutanoate + proton + Thiamine diphosphate -> 2-Methyl-1-hydroxypropyl-TPP + Carbon dioxide  (cytosol)
   Genes: BCERE0021_RS19905 and BCERE0021_RS19910

5. LPAMMPT, EC 1.2.4.4
   2-Methyl-1-hydroxypropyl-TPP + lipoamide <-> S-(2-Methylpropanoyl)-dihydrolipoamide + Thiamine diphosphate  (cytosol)
   Genes: BCERE0021_RS19905 and BCERE0021_RS19910

6. 2-methylpropanoyl-coa[c]:enzyme N6-(dihydrolipoyl)lysine (DHLCOALT), EC 2.3.1.168
   dihydrolipoamide + isobutyryl-CoA(4-) <-> S-(2-Methylpropanoyl)-dihydrolipoamide + Coenzyme A  (cytosol)
   Genes: BCERE0021_RS19915

7. 3 methyl 2 oxopentanoate decarboxylase (3MOPDC2), EC 1.2.4.4
   3-methyl-2-oxopentanoate + proton + Thiamine diphosphate -> 2-Methyl-1-hydroxybutyl-TPP + Carbon dioxide  (cytosol)
   Genes: BCERE0021_RS19910 and BCERE0021_RS19905

8. 4-methyl-2-oxopentanoate decarboxylase (4MOPDC2), EC 1.2.4.4
   4-methyl-2-oxopentanoate + proton + Thiamine diphosphate -> 3-Methyl-1-hydroxybutyl-TPP + Carbon dioxide  (cytosol)
   Genes: BCERE0021_RS19905 and BCERE0021_RS19910

9. LPAMMBT, EC 1.2.4.4
   3-Methyl-1-hydroxybutyl-TPP + lipoamide <-> S-(3-Methylbutanoyl)-dihydrolipoamide + Thiamine diphosphate  (cytosol)
   Genes: BCERE0021_RS19910 and BCERE0021_RS19905

10. (S)-2-Aceto-2-hydroxybutanoate pyruvate-lyase (carboxylating) (ACHBPL), EC 2.2.1.6
   2-Oxobutanoate + Hydroxy ethyl Thiamin diphosphate <-> (S)-2-Aceto-2-hydroxybutanoate + Thiamine diphosphate  (cytosol)
   Genes: 526985.3.3217_7.peg or 526985.3.3218_6.peg or 526985.3.3700_6.peg or 526985.3.3701_7.peg

11. (S)-2-Aceto-2-hydroxybutanoate isomerase (2AHBUTI), EC 1.1.1.86, 5.4.99.3
   (S)-2-Aceto-2-hydroxybutanoate <-> (R)-3-Hydroxy-3-methyl-2-oxopentanoate  (cytosol)
   Genes: (WP_001151730.1 or BCERE0021_RS08730 or BCERE0021_RS06765 or WP_000861163.1) or (BCERE0021_RS06765 or WP_000861163.1 or WP_001151730.1 or BCERE0021_RS08730)

12. (R)-2,3-Dihydroxy-3-methylpentanoate:NADP+ oxidoreductase (23DHMPO), EC 1.1.1.86
   (R)-2,3-Dihydroxy-3-methylpentanoate + Nicotinamide adenine dinucleotide phosphate <-> (R)-3-Hydroxy-3-methyl-2-oxopentanoate + proton + Nicotinamide adenine dinucleotide phosphate - reduced  (cytosol)
   Genes: (BCERE0021_RS06765 or WP_000861163.1 or WP_001151730.1 or BCERE0021_RS08730) or (BCERE0021_RS06765 or WP_000861163.1 or WP_001151730.1 or BCERE0021_RS08730)

13. ketol-acid reductoisomerase (2-Acetolactate) (KARA2), EC 1.1.1.86
   (S)-2-Aceto-2-hydroxybutanoate + proton + Nicotinamide adenine dinucleotide phosphate - reduced <-> (R)-2,3-Dihydroxy-3-methylpentanoate + Nicotinamide adenine dinucleotide phosphate  (cytosol)
   Genes: 526985.3.3216.peg or 526985.3.3702.peg

14. Dihydroxy-acid dehydratase (2,3-dihydroxy-3-methylpentanoate) (DHAD2), EC 4.2.1.9
   (R)-2,3-Dihydroxy-3-methylpentanoate -> 3-methyl-2-oxopentanoate + Water  (cytosol)
   Genes: 526985.3.3703.peg

15. Isoleucine Transaminase (ILETA), EC 2.6.1.42
   2-Oxoglutarate + L-isoleucine <-> 3-methyl-2-oxopentanoate + L-glutamate  (cytosol)
   Genes: 526985.3.3219_18.peg or 526985.3.3699_18.peg

16. Leucine Transaminase (LEUTA), EC 2.6.1.42, 2.6.1.6, 2.6.1.67
   2-Oxoglutarate + L-leucine <-> 4-methyl-2-oxopentanoate + L-glutamate  (cytosol)
   Genes: 526985.3.3219_18.peg or 526985.3.3699_18.peg

17. Valine Transaminase (VALTA), EC 2.6.1.42, 2.6.1.6
   2-Oxoglutarate + L-valine <-> 3-methyl-2-oxobutanoate + L-glutamate  (cytosol)
   Genes: 526985.3.3219_18.peg or 526985.3.3699_18.peg

18. 3-methyl-2-oxobutanoate synthase (3MOBS), EC 2.3.3.13, 4.1.3.12
   3-Carboxy-3-hydroxy-4-methylpentanoate + Coenzyme A + proton <-> 3-methyl-2-oxobutanoate + Acetyl-CoA + Water  (cytosol)
   Genes: 526985.3.3215.peg

19. pyruvatethiamin diphosphate acetaldehydetransferase (ACLS_a), EC 2.2.1.6
   proton + Pyruvate + Thiamine diphosphate -> Carbon dioxide + Hydroxy ethyl Thiamin diphosphate  (cytosol)
   Genes: ((BCERE0021_RS06775 or BCERE0021_RS08720) and (WP_000822948.1 or BCERE0021_RS06770 or BCERE0021_RS08725)) or BCERE0021_RS27025 or (BCERE0021_RS18890 and BCERE0021_RS18895) or (WP_001077856.1 or WP_000103512.1 or WP_000019906.1 or WP_000095858.1)

20. 2-Acetolactate pyruvate-lyase (carboxylating) (ACLS_b), EC 2.2.1.6
   (S)-2-Acetolactate + Thiamine diphosphate <-> Hydroxy ethyl Thiamin diphosphate + Pyruvate  (cytosol)
   Genes: 526985.3.3217_7.peg or 526985.3.3218_6.peg or 526985.3.3700_6.peg or 526985.3.3701_7.peg

21. acetolactate synthase (ACLS), EC 2.2.1.6
   proton + 2 Pyruvate -> (S)-2-Acetolactate + Carbon dioxide  (cytosol)
   Genes: WP_000095858.1 or WP_000019906.1 or WP_000103512.1 or WP_001077856.1

22. (S)-2-Acetolactate isomerase (ALACI), EC 5.4.99.3, 1.1.1.86
   (S)-2-Acetolactate <-> 2-Oxo-3-hydroxyisovalerate  (cytosol)
   Genes: 526985.3.3216.peg or 526985.3.3702.peg

23. ketol-acid reductoisomerase (2,3-dihydroxy-3-methylbutanoate) (KARA3), EC 1.1.1.86
   (R)-2,3-Dihydroxy-3-methylbutanoate + Nicotinamide adenine dinucleotide phosphate <-> 2-Oxo-3-hydroxyisovalerate + proton + Nicotinamide adenine dinucleotide phosphate - reduced  (cytosol)
   Genes: 526985.3.3216.peg or 526985.3.3702.peg

24. ketol-acid reductoisomerase (2,3-dihydroxy-3-methylbutanoate) (KARA1), EC 1.1.1.86
   (R)-2,3-Dihydroxy-3-methylbutanoate + Nicotinamide adenine dinucleotide phosphate <-> (S)-2-Acetolactate + proton + Nicotinamide adenine dinucleotide phosphate - reduced  (cytosol)
   Genes: 526985.3.3216.peg or 526985.3.3702.peg

25. Lipoamide synthase (LPAMS), EC 1.2.4.1
   S-Acetyldihydrolipoamide + Thiamine diphosphate -> Hydroxy ethyl Thiamin diphosphate + lipoamide  (cytosol)
   Genes: BCERE0021_RS18890 and BCERE0021_RS18895

26. 3-hydroxyisobutyryl-CoA hydrolase (3HBCOAHL), EC 3.1.2.4
   (S)-3-Hydroxyisobutyryl-CoA + Water -> 3-hydroxy-2-methylpropanoate + Coenzyme A + proton  (cytosol)
   Genes: (BCERE0021_RS11300 or WP_000134905.1) or (BCERE0021_RS11300 or WP_000134905.1)

27. 3 hydroxyisobutyrate dehydrogenase (HIBD), EC 1.1.1.31
   3-hydroxy-2-methylpropanoate + Nicotinamide adenine dinucleotide -> 2-methyl-3-oxopropanoate + proton + Nicotinamide adenine dinucleotide - reduced  (cytosol)
   Genes: BCERE0021_RS11315 or (BCERE0021_RS24250 or WP_000486380.1) or BCERE0021_RS11315

28. methylmalonate-semialdehyde dehydrogenase (MMSAD1), EC 1.2.1.27
   2-methyl-3-oxopropanoate + Coenzyme A + Nicotinamide adenine dinucleotide -> Carbon dioxide + Nicotinamide adenine dinucleotide - reduced + Propanoyl-CoA  (cytosol)
   Genes: BCERE0021_RS11855 or BCERE0021_RS11310

29. (S)-2-methylbutanoyl-CoA:oxygen 2,3-oxidoreductase (ACOAD20), EC 1.3.8.1
   2 2-methylbutanoyl-CoA(4-) + O2 -> 2 2-methylcrotonoyl-CoA(4-) + 2 Water  (cytosol)
   Genes: BCERE0021_RS14625 or BCERE0021_RS26135 or BCERE0021_RS24265 or BCERE0021_RS26140 or BCERE0021_RS11320

30. 3-Methylbutanoyl-CoA:(acceptor) 2,3-oxidoreductase (ACOAD8), EC 1.3.8.4
   Flavin adenine dinucleotide oxidized + Isovaleryl-CoA <-> 3-methylbut-2-enoyl-CoA(4-) + Flavin adenine dinucleotide reduced  (cytosol)
   Genes: BCERE0021_RS12020

31. Methylcrotonyl-CoA carboxylase (MCCCr), EC 6.4.1.4
   3-methylbut-2-enoyl-CoA(4-) + ATP + Bicarbonate <-> trans-3-methylglutaconyl-CoA(5-) + ADP + proton + hydrogenphosphate  (cytosol)
   Genes: BCERE0021_RS12045 and BCERE0021_RS12025

32. (S)-3-Hydroxy-3-methylglutaryl-CoA hydro-lyase (MGCOAH), EC 4.2.1.18
   Hydroxymethylglutaryl-CoA <-> trans-3-methylglutaconyl-CoA(5-) + Water  (cytosol)
   Genes: BCERE0021_RS12040 or BCERE0021_RS12040

33. acyl-CoA dehydrogenase (Isobutiryl-CoA) (ACOADH2), EC 1.3.8.1
   2 isobutyryl-CoA(4-) + O2 -> 2 2-Methylprop-2-enoyl-CoA + 2 Water  (cytosol)
   Genes: BCERE0021_RS24265 or BCERE0021_RS14625 or BCERE0021_RS26135 or BCERE0021_RS11320 or BCERE0021_RS26140

34. (2S)-alpha-Leucine 2,3-aminomutase (ALAM)
   L-leucine <-> (3R)-beta-Leucine  (cytosol)
   Genes: BCERE0021_RS23785 or WP_000616704.1 or WP_001001954.1

35. dihydroxy-acid dehydratase (2,3-dihydroxy-3-methylbutanoate) (DHAD1), EC 4.2.1.9
   (R)-2,3-Dihydroxy-3-methylbutanoate -> 3-methyl-2-oxobutanoate + Water  (cytosol)
   Genes: 526985.3.3703.peg

36. (2R,3S)-3-methylmalate:NAD+ oxidoreductase (IPMD2)
   D-erythro-3-Methylmalate + Nicotinamide adenine dinucleotide -> 2-Oxobutanoate + Carbon dioxide + Nicotinamide adenine dinucleotide - reduced  (cytosol)
   Genes: 526985.3.3214.peg

37. 3-isopropylmalate dehydrogenase (EC 1.1.1.85) (IPMDr)
   3-Carboxy-2-hydroxy-4-methylpentanoate + Nicotinamide adenine dinucleotide <-> 3-Carboxy-4-methyl-2-oxopentanoate + proton + Nicotinamide adenine dinucleotide - reduced  (cytosol)
   Genes: 526985.3.3214.peg

38. 2-Oxo-4-methyl-3-carboxypentanoate decarboxylation (OMCDC), EC 1.1.1.85
   3-Carboxy-4-methyl-2-oxopentanoate + proton -> 4-methyl-2-oxopentanoate + Carbon dioxide  (cytosol)

39. 3-isopropylmalate dehydratase (IPPMIa), EC 4.2.1.33
   3-Carboxy-2-hydroxy-4-methylpentanoate <-> 2-Isopropylmaleate + Water  (cytosol)
   Genes: 526985.3.3212_16.peg or 526985.3.3213_15.peg

40. 2-isopropylmalate hydratase (IPPMIb), EC 4.2.1.33
   2-Isopropylmaleate + Water <-> 3-Carboxy-3-hydroxy-4-methylpentanoate  (cytosol)
   Genes: 526985.3.3212_16.peg or 526985.3.3213_15.peg

41. L-leucine:NAD+ oxidoreductase(deaminating) irreversible (LLEUD)
   Water + L-leucine + Nicotinamide adenine dinucleotide -> 4-methyl-2-oxopentanoate + proton + Nicotinamide adenine dinucleotide - reduced + Ammonium  (cytosol)
   Genes: WP_001162675.1 or BCERE0021_RS19890

42. ile-L[c]:nad[c]+ oxidoreductase(deaminating) irreversible (L_ILE3MRi)
   Water + L-isoleucine + Nicotinamide adenine dinucleotide -> 3-methyl-2-oxopentanoate + proton + Nicotinamide adenine dinucleotide - reduced + Ammonium  (cytosol)
   Genes: WP_001162675.1 or BCERE0021_RS19890

43. 2-Methylacetyl-CoA thiolase (MACCOAT), EC 2.3.1.16
   2-methylacetoacetyl-CoA(4-) + Coenzyme A -> Acetyl-CoA + Propanoyl-CoA  (cytosol)
   Genes: BCERE0021_RS26125 or (BCERE0021_RS24255 or BCERE0021_RS19365 or BCERE0021_RS17055)

44. (2R,3S)-2-methylmalyl-CoA hydro-lyase (2-methylfumaryl-CoA-forming) (MMCOAHL)
   L-erythro-3-Methylmalyl-CoA <-> Water + proton + Mesaconyl-CoA  (cytosol)
   Genes: BCERE0021_RS21725 or WP_000454174.1 or WP_000025004.1 or WP_000445567.1 or WP_000914178.1 or WP_000787369.1 or WP_033669229.1 or WP_002052284.1

45. methylmalonate-semialdehyde dehydrogenase (malonic semialdehyde) (MMSAD3), EC 1.2.1.27
   Coenzyme A + 3-oxopropanoate + Nicotinamide adenine dinucleotide -> Acetyl-CoA + Carbon dioxide + Nicotinamide adenine dinucleotide - reduced  (cytosol)
   Genes: BCERE0021_RS11855 or BCERE0021_RS11310